Pathway: Biosynthesis of amino acids - Flavobacterium nackdongense
KEGG pathway fnk01230
Organism: Flavobacterium nackdongense (Prokaryotes > Bacteria > Bacteroidota > Flavobacterium)
The steps and any description are KEGG's general ones. This genome's genes are matched to them by orthology.
Class: Pathway map

[Valine/isoleucine biosynthesis, pyruvate => valine / 2-oxobutanoate => isoleucine (module M00019, complete in this genome)]
Step 1: Pyruvate => (S)-2-Acetolactate. (S)-2-Acetolactate + CO2 <=> 2 Pyruvate (R00226, EC 2.2.1.6). Catalysed by acetolactate synthase I/II/III large subunit: ilvB (E1750_02015); acetolactate synthase I/III small subunit: ilvN (E1750_02020).
Step 2: (S)-2-Acetolactate <=> 3-Hydroxy-3-methyl-2-oxobutanoic acid (R05071, EC 1.1.1.86). Catalysed by ketol-acid reductoisomerase: ilvC (E1750_02025).
Step 3: 3-Hydroxy-3-methyl-2-oxobutanoic acid => (R)-2,3-Dihydroxy-3-methylbutanoate. (R)-2,3-Dihydroxy-3-methylbutanoate + NADP+ <=> 3-Hydroxy-3-methyl-2-oxobutanoic acid + NADPH + H+ (R04440, EC 1.1.1.86). Catalysed by ketol-acid reductoisomerase: ilvC.
Alternative to steps 2-3: (S)-2-Acetolactate => (R)-2,3-Dihydroxy-3-methylbutanoate. (R)-2,3-Dihydroxy-3-methylbutanoate + NADP+ <=> (S)-2-Acetolactate + NADPH + H+ (R04439, EC 1.1.1.86). Catalysed by ketol-acid reductoisomerase: ilvC.
Step 4: (R)-2,3-Dihydroxy-3-methylbutanoate => 3-Methyl-2-oxobutanoic acid. (R)-2,3-Dihydroxy-3-methylbutanoate <=> 3-Methyl-2-oxobutanoic acid + H2O (R04441, EC 4.2.1.9). Catalysed by dihydroxy-acid dehydratase: ilvD (E1750_02010).
Step 5: 3-Methyl-2-oxobutanoic acid <=> L-Valine. L-Valine + 2-Oxoglutarate <=> 3-Methyl-2-oxobutanoic acid + L-Glutamate (R01214, EC 2.6.1.42). Catalysed by branched-chain amino acid aminotransferase: E1750_03600, E1750_14850.
Step 6: New starting compound: 2-Oxobutanoate => (S)-2-Aceto-2-hydroxybutanoate. Pyruvate + 2-Oxobutanoate <=> (S)-2-Aceto-2-hydroxybutanoate + CO2 (R08648, EC 2.2.1.6). Catalysed by acetolactate synthase I/II/III large subunit: ilvB; acetolactate synthase I/III small subunit: ilvN.
Step 7: (S)-2-Aceto-2-hydroxybutanoate <=> (R)-3-Hydroxy-3-methyl-2-oxopentanoate (R05069, EC 1.1.1.86). Catalysed by ketol-acid reductoisomerase: ilvC.
Step 8: (R)-3-Hydroxy-3-methyl-2-oxopentanoate => (R)-2,3-Dihydroxy-3-methylpentanoate. (R)-2,3-Dihydroxy-3-methylpentanoate + NADP+ <=> (R)-3-Hydroxy-3-methyl-2-oxopentanoate + NADPH + H+ (R05068, EC 1.1.1.86). Catalysed by ketol-acid reductoisomerase: ilvC.
Step 9: (R)-2,3-Dihydroxy-3-methylpentanoate => (S)-3-Methyl-2-oxopentanoic acid. (R)-2,3-Dihydroxy-3-methylpentanoate <=> (S)-3-Methyl-2-oxopentanoic acid + H2O (R05070, EC 4.2.1.9). Catalysed by dihydroxy-acid dehydratase: ilvD.
Step 10: (S)-3-Methyl-2-oxopentanoic acid <=> L-Isoleucine. L-Isoleucine + 2-Oxoglutarate <=> (S)-3-Methyl-2-oxopentanoic acid + L-Glutamate (R02199, EC 2.6.1.42). Catalysed by branched-chain amino acid aminotransferase: E1750_03600, E1750_14850.

[Lysine biosynthesis, DAP aminotransferase pathway, aspartate => lysine (module M00527, complete in this genome)]
Step 1: L-Aspartate => 4-Phospho-L-aspartate. ATP + L-Aspartate <=> ADP + 4-Phospho-L-aspartate (R00480, EC 2.7.2.4). Catalysed by aspartate kinase: E1750_12790; bifunctional aspartokinase / homoserine dehydrogenase 1: thrA (E1750_04845), thrA (E1750_13000).
Step 2: 4-Phospho-L-aspartate => L-Aspartate 4-semialdehyde. L-Aspartate 4-semialdehyde + Orthophosphate + NADP+ <=> 4-Phospho-L-aspartate + NADPH + H+ (R02291, EC 1.2.1.11). Catalysed by aspartate-semialdehyde dehydrogenase: E1750_12010.
Step 3: L-Aspartate 4-semialdehyde => (2S,4S)-4-Hydroxy-2,3,4,5-tetrahydrodipicolinate. L-Aspartate 4-semialdehyde + Pyruvate <=> (2S,4S)-4-Hydroxy-2,3,4,5-tetrahydrodipicolinate + H2O (R10147, EC 4.3.3.7). Catalysed by 4-hydroxy-tetrahydrodipicolinate synthase: E1750_03775.
Step 4: (2S,4S)-4-Hydroxy-2,3,4,5-tetrahydrodipicolinate => 2,3,4,5-Tetrahydrodipicolinate. 2,3,4,5-Tetrahydrodipicolinate + NAD+ + H2O <=> (2S,4S)-4-Hydroxy-2,3,4,5-tetrahydrodipicolinate + NADH + H+ (R04198, EC 1.17.1.8). Catalysed by 4-hydroxy-tetrahydrodipicolinate reductase: dapB (E1750_06090). Alternatively: 2,3,4,5-Tetrahydrodipicolinate + NADP+ + H2O <=> (2S,4S)-4-Hydroxy-2,3,4,5-tetrahydrodipicolinate + NADPH + H+ (R04199, EC 1.17.1.8). Catalysed by 4-hydroxy-tetrahydrodipicolinate reductase: dapB.
Step 5: 2,3,4,5-Tetrahydrodipicolinate => LL-2,6-Diaminoheptanedioate. LL-2,6-Diaminoheptanedioate + 2-Oxoglutarate <=> 2,3,4,5-Tetrahydrodipicolinate + L-Glutamate + H2O (R07613, EC 2.6.1.83). Catalysed by LL-diaminopimelate aminotransferase: E1750_07785.
Step 6: LL-2,6-Diaminoheptanedioate <=> meso-2,6-Diaminoheptanedioate (R02735, EC 5.1.1.7). Catalysed by diaminopimelate epimerase: E1750_07065.
Step 7: meso-2,6-Diaminoheptanedioate => L-Lysine. meso-2,6-Diaminoheptanedioate <=> L-Lysine + CO2 (R00451, EC 4.1.1.20). Catalysed by diaminopimelate decarboxylase: lysA (E1750_05780).

[Histidine biosynthesis, PRPP => histidine (module M00026, complete in this genome)]
Step 1: 5-Phospho-alpha-D-ribose 1-diphosphate => 1-(5-Phospho-D-ribosyl)-ATP. 1-(5-Phospho-D-ribosyl)-ATP + Diphosphate <=> ATP + 5-Phospho-alpha-D-ribose 1-diphosphate (R01071, EC 2.4.2.17). Catalysed by ATP phosphoribosyltransferase: E1750_02240.
Step 2: 1-(5-Phospho-D-ribosyl)-ATP => Phosphoribosyl-AMP. 1-(5-Phospho-D-ribosyl)-ATP + H2O <=> Phosphoribosyl-AMP + Diphosphate (R04035, EC 3.6.1.31). Catalysed by phosphoribosyl-AMP cyclohydrolase / phosphoribosyl-ATP pyrophosphohydrolase: E1750_02195.
Step 3: Phosphoribosyl-AMP => 5-(5-Phospho-D-ribosylaminoformimino)-1-(5-phosphoribosyl)-imidazole-4-carboxamide. Phosphoribosyl-AMP + H2O <=> 5-(5-Phospho-D-ribosylaminoformimino)-1-(5-phosphoribosyl)-imidazole-4-carboxamide (R04037, EC 3.5.4.19). Catalysed by phosphoribosyl-AMP cyclohydrolase / phosphoribosyl-ATP pyrophosphohydrolase: E1750_02195.
Step 4: 5-(5-Phospho-D-ribosylaminoformimino)-1-(5-phosphoribosyl)-imidazole-4-carboxamide <=> N-(5'-Phospho-D-1'-ribulosylformimino)-5-amino-1-(5''-phospho-D-ribosyl)-4-imidazolecarboxamide (R04640, EC 5.3.1.16). Catalysed by phosphoribosylformimino-5-aminoimidazole carboxamide ribotide isomerase: hisA (E1750_02205).
Step 5: N-(5'-Phospho-D-1'-ribulosylformimino)-5-amino-1-(5''-phospho-D-ribosyl)-4-imidazolecarboxamide => D-erythro-1-(Imidazol-4-yl)glycerol 3-phosphate. N-(5'-Phospho-D-1'-ribulosylformimino)-5-amino-1-(5''-phospho-D-ribosyl)-4-imidazolecarboxamide + L-Glutamine <=> D-erythro-1-(Imidazol-4-yl)glycerol 3-phosphate + 1-(5'-Phosphoribosyl)-5-amino-4-imidazolecarboxamide + L-Glutamate (R04558, EC 4.3.2.10). Catalysed by imidazole glycerol-phosphate synthase subunit HisF: hisF (E1750_02200); imidazole glycerol-phosphate synthase subunit HisH: hisH (E1750_02210).
Step 6: D-erythro-1-(Imidazol-4-yl)glycerol 3-phosphate => 3-(Imidazol-4-yl)-2-oxopropyl phosphate. D-erythro-1-(Imidazol-4-yl)glycerol 3-phosphate <=> 3-(Imidazol-4-yl)-2-oxopropyl phosphate + H2O (R03457, EC 4.2.1.19). Catalysed by imidazoleglycerol-phosphate dehydratase / histidinol-phosphatase: hisB (E1750_02215).
Step 7: 3-(Imidazol-4-yl)-2-oxopropyl phosphate => L-Histidinol phosphate. L-Histidinol phosphate + 2-Oxoglutarate <=> 3-(Imidazol-4-yl)-2-oxopropyl phosphate + L-Glutamate (R03243, EC 2.6.1.9). Catalysed by histidinol-phosphate aminotransferase: hisC (E1750_02225), E1750_05440.
Step 8: L-Histidinol phosphate => L-Histidinol. L-Histidinol phosphate + H2O <=> L-Histidinol + Orthophosphate (R03013, EC 3.1.3.15). Catalysed by imidazoleglycerol-phosphate dehydratase / histidinol-phosphatase: hisB.
Step 9: L-Histidinol => L-Histidinal. L-Histidinol + NAD+ <=> L-Histidinal + NADH + H+ (R03012, EC 1.1.1.23). Catalysed by histidinol dehydrogenase: hisD (E1750_02235).
Step 10: L-Histidinal => L-Histidine. L-Histidinal + H2O + NAD+ <=> L-Histidine + NADH + H+ (R01163, EC 1.1.1.23). Catalysed by histidinol dehydrogenase: hisD.

[Tryptophan biosynthesis, chorismate => tryptophan (module M00023, complete in this genome)]
Step 1: Chorismate => Anthranilate. Chorismate + Ammonia <=> Anthranilate + Pyruvate + H2O (R00985, EC 4.1.3.27). Catalysed by anthranilate synthase component I: E1750_04450; anthranilate synthase component II: E1750_04455. Alternatively: Chorismate + L-Glutamine <=> Anthranilate + Pyruvate + L-Glutamate (R00986, EC 4.1.3.27). Catalysed by anthranilate synthase component I: E1750_04450; anthranilate synthase component II: E1750_04455.
Step 2: Anthranilate => N-(5-Phospho-D-ribosyl)anthranilate. N-(5-Phospho-D-ribosyl)anthranilate + Diphosphate <=> Anthranilate + 5-Phospho-alpha-D-ribose 1-diphosphate (R01073, EC 2.4.2.18). Catalysed by anthranilate phosphoribosyltransferase: trpD (E1750_04460).
Step 3: N-(5-Phospho-D-ribosyl)anthranilate <=> 1-(2-Carboxyphenylamino)-1-deoxy-D-ribulose 5-phosphate (R03509, EC 5.3.1.24). Catalysed by phosphoribosylanthranilate isomerase: E1750_04470.
Step 4: 1-(2-Carboxyphenylamino)-1-deoxy-D-ribulose 5-phosphate => Indoleglycerol phosphate. 1-(2-Carboxyphenylamino)-1-deoxy-D-ribulose 5-phosphate <=> Indoleglycerol phosphate + CO2 + H2O (R03508, EC 4.1.1.48). Catalysed by indole-3-glycerol phosphate synthase: trpC (E1750_04465).
Step 5: Indoleglycerol phosphate => L-Tryptophan. L-Serine + Indoleglycerol phosphate <=> L-Tryptophan + D-Glyceraldehyde 3-phosphate + H2O (R02722, EC 4.2.1.20). Catalysed by tryptophan synthase alpha chain: E1750_04485; tryptophan synthase beta chain: trpB (E1750_04475).

[Glycolysis, core module involving three-carbon compounds (module M00002, complete in this genome)]
Step 1: Glycerone phosphate <=> D-Glyceraldehyde 3-phosphate. D-Glyceraldehyde 3-phosphate <=> Glycerone phosphate (R01015, EC 5.3.1.1). Catalysed by triosephosphate isomerase (TIM): E1750_05030.
Step 2: D-Glyceraldehyde 3-phosphate <=> 3-Phospho-D-glyceroyl phosphate. D-Glyceraldehyde 3-phosphate + Orthophosphate + NAD+ <=> 3-Phospho-D-glyceroyl phosphate + NADH + H+ (R01061, EC 1.2.1.12). Catalysed by glyceraldehyde 3-phosphate dehydrogenase (phosphorylating): gap (E1750_04510), gap (E1750_16380).
Step 3: 3-Phospho-D-glyceroyl phosphate <=> 3-Phospho-D-glycerate. ATP + 3-Phospho-D-glycerate <=> ADP + 3-Phospho-D-glyceroyl phosphate (R01512, EC 2.7.2.3). Catalysed by phosphoglycerate kinase: E1750_10535.
Step 4: 3-Phospho-D-glycerate <=> 2-Phospho-D-glycerate. 2-Phospho-D-glycerate <=> 3-Phospho-D-glycerate (R01518, EC 5.4.2.12). Catalysed by 2,3-bisphosphoglycerate-independent phosphoglycerate mutase: E1750_08175.
Step 5: 2-Phospho-D-glycerate <=> Phosphoenolpyruvate. 2-Phospho-D-glycerate <=> Phosphoenolpyruvate + H2O (R00658, EC 4.2.1.11). Catalysed by enolase 1/2/3: E1750_13545.
Step 6: Phosphoenolpyruvate => Pyruvate. ATP + Pyruvate <=> ADP + Phosphoenolpyruvate (R00200, EC 2.7.1.40). Catalysed by pyruvate kinase: E1750_00790, pyk (E1750_11835).

[Threonine biosynthesis, aspartate => homoserine => threonine (module M00018, complete in this genome)]
Step 1: L-Aspartate => 4-Phospho-L-aspartate. Reaction R00480 (E1750_12790, thrA), as in step 1 of module M00527.
Step 2: 4-Phospho-L-aspartate => L-Aspartate 4-semialdehyde. Reaction R02291 (E1750_12010), as in step 2 of module M00527.
Step 3: L-Aspartate 4-semialdehyde => L-Homoserine. L-Homoserine + NAD+ <=> L-Aspartate 4-semialdehyde + NADH + H+ (R01773, EC 1.1.1.3). Catalysed by bifunctional aspartokinase / homoserine dehydrogenase 1: thrA. Alternatively: L-Homoserine + NADP+ <=> L-Aspartate 4-semialdehyde + NADPH + H+ (R01775, EC 1.1.1.3). Catalysed by bifunctional aspartokinase / homoserine dehydrogenase 1: thrA.
Step 4: L-Homoserine => O-Phospho-L-homoserine. ATP + L-Homoserine <=> ADP + O-Phospho-L-homoserine (R01771, EC 2.7.1.39). Catalysed by homoserine kinase: E1750_04850.
Step 5: O-Phospho-L-homoserine => L-Threonine. O-Phospho-L-homoserine + H2O <=> L-Threonine + Orthophosphate (R01466, EC 4.2.3.1). Catalysed by threonine synthase: thrC (E1750_04860).

[Pentose phosphate pathway, non-oxidative phase, fructose-6P => ribose-5P (module M00007, complete in this genome)]
Step 1: D-Fructose 6-phosphate + D-Glyceraldehyde 3-phosphate <=> D-Erythrose 4-phosphate + D-Xylulose 5-phosphate (R01067, EC 2.2.1.1). Catalysed by transketolase: E1750_13520, E1750_17275.
Step 2: D-Erythrose 4-phosphate + D-Fructose 6-phosphate <=> Sedoheptulose 7-phosphate + D-Glyceraldehyde 3-phosphate. Sedoheptulose 7-phosphate + D-Glyceraldehyde 3-phosphate <=> D-Erythrose 4-phosphate + D-Fructose 6-phosphate (R08575, EC 2.2.1.2). Catalysed by transaldolase: fsa (E1750_13525), fsa (E1750_17280).
Step 3: Sedoheptulose 7-phosphate + D-Glyceraldehyde 3-phosphate <=> D-Ribose 5-phosphate + D-Xylulose 5-phosphate (R01641, EC 2.2.1.1). Catalysed by transketolase: E1750_13520, E1750_17275.
Step 4: D-Xylulose 5-phosphate <=> D-Ribulose 5-phosphate. D-Ribulose 5-phosphate <=> D-Xylulose 5-phosphate (R01529, EC 5.1.3.1). Catalysed by ribulose-phosphate 3-epimerase: E1750_07955.
Step 5: D-Ribulose 5-phosphate <=> D-Ribose 5-phosphate. D-Ribose 5-phosphate <=> D-Ribulose 5-phosphate (R01056, EC 5.3.1.6). Catalysed by ribose 5-phosphate isomerase B: rpiB (E1750_10870), E1750_17365.

[Isoleucine biosynthesis, pyruvate => 2-oxobutanoate (module M00535, complete in this genome)]
Step 1: Pyruvate => (R)-2-Methylmalate. Acetyl-CoA + Pyruvate + H2O <=> (R)-2-Methylmalate + CoA (R07399, EC 2.3.3.21). Catalysed by (R)-citramalate synthase: E1750_09420.
Step 2: (R)-2-Methylmalate => 2-Methylmaleate. (R)-2-Methylmalate <=> 2-Methylmaleate + H2O (R03896, EC 4.2.1.35). Catalysed by 3-isopropylmalate/(R)-2-methylmalate dehydratase large subunit: leuC (E1750_09405); 3-isopropylmalate/(R)-2-methylmalate dehydratase small subunit: leuD (E1750_09410).
Step 3: 2-Methylmaleate => D-erythro-3-Methylmalate. 2-Methylmaleate + H2O <=> D-erythro-3-Methylmalate (R03898, EC 4.2.1.35). Catalysed by 3-isopropylmalate/(R)-2-methylmalate dehydratase large subunit: leuC; 3-isopropylmalate/(R)-2-methylmalate dehydratase small subunit: leuD.
Step 4: D-erythro-3-Methylmalate => 2-Oxobutanoate. 2-Oxobutanoate + CO2 + NADH + H+ <=> D-erythro-3-Methylmalate + NAD+ (R00994, EC 1.1.1.85). Catalysed by 3-isopropylmalate dehydrogenase: leuB (E1750_09425).

[Serine biosynthesis, glycerate-3P => serine (module M00020, complete in this genome)]
Step 1: 3-Phospho-D-glycerate <=> 3-Phosphonooxypyruvate. 3-Phospho-D-glycerate + NAD+ <=> 3-Phosphonooxypyruvate + NADH + H+ (R01513, EC 1.1.1.95). Catalysed by D-3-phosphoglycerate dehydrogenase / 2-oxoglutarate reductase: E1750_05270.
Step 2: 3-Phosphonooxypyruvate <=> O-Phospho-L-serine. O-Phospho-L-serine + 2-Oxoglutarate <=> 3-Phosphonooxypyruvate + L-Glutamate (R04173, EC 2.6.1.52). Catalysed by phosphoserine aminotransferase: serC (E1750_05265).
Step 3: O-Phospho-L-serine => L-Serine. O-Phospho-L-serine + H2O <=> L-Serine + Orthophosphate (R00582, EC 3.1.3.3). Catalysed by phosphoserine phosphatase: serB (E1750_08550).

[Citrate cycle, first carbon oxidation, oxaloacetate => 2-oxoglutarate (module M00010, complete in this genome)]
Step 1: Oxaloacetate + Acetyl-CoA => Citrate. Citrate + CoA <=> Acetyl-CoA + H2O + Oxaloacetate (R00351, EC 2.3.3.1). Catalysed by citrate synthase: E1750_13550.
Step 2: Citrate => Isocitrate. Citrate <=> cis-Aconitate + H2O (R01325, EC 4.2.1.3). Catalysed by aconitate hydratase 2 / 2-methylisocitrate dehydratase: E1750_14670. Then: Isocitrate <=> cis-Aconitate + H2O (R01900, EC 4.2.1.3). Catalysed by aconitate hydratase 2 / 2-methylisocitrate dehydratase: E1750_14670. Alternatively: Citrate <=> Isocitrate (R01324, EC 4.2.1.3). Catalysed by aconitate hydratase 2 / 2-methylisocitrate dehydratase: E1750_14670.
Step 3: Isocitrate => 2-Oxoglutarate. Isocitrate + NADP+ <=> Oxalosuccinate + NADPH + H+ (R01899, EC 1.1.1.42). Catalysed by isocitrate dehydrogenase: E1750_05640. Then: Oxalosuccinate <=> 2-Oxoglutarate + CO2 (R00268, EC 1.1.1.42). Catalysed by isocitrate dehydrogenase: E1750_05640. Alternatively: Isocitrate + NADP+ <=> 2-Oxoglutarate + CO2 + NADPH + H+ (R00267, EC 1.1.1.42). Catalysed by isocitrate dehydrogenase: E1750_05640.

[Proline biosynthesis, glutamate => proline (module M00015, complete in this genome)]
Step 1: L-Glutamate => L-Glutamyl 5-phosphate. ATP + L-Glutamate <=> ADP + L-Glutamyl 5-phosphate (R00239, EC 2.7.2.11). Catalysed by glutamate 5-kinase: proB (E1750_04260).
Step 2: L-Glutamyl 5-phosphate => L-Glutamate 5-semialdehyde. L-Glutamate 5-semialdehyde + Orthophosphate + NADP+ <=> L-Glutamyl 5-phosphate + NADPH + H+ (R03313, EC 1.2.1.41). Catalysed by glutamate-5-semialdehyde dehydrogenase: E1750_04255.
Step 3: L-Glutamate 5-semialdehyde => (S)-1-Pyrroline-5-carboxylate. L-Glutamate 5-semialdehyde <=> (S)-1-Pyrroline-5-carboxylate + H2O (R03314). Non-enzymatic.
Step 4: (S)-1-Pyrroline-5-carboxylate => L-Proline. L-Proline + NADP+ <=> (S)-1-Pyrroline-5-carboxylate + NADPH + H+ (R01251, EC 1.5.1.2). Catalysed by pyrroline-5-carboxylate reductase: proC (E1750_10285).

[Cysteine biosynthesis, serine => cysteine (module M00021, complete in this genome)]
Step 1: L-Serine => O-Acetyl-L-serine. L-Serine + Acetyl-CoA <=> O-Acetyl-L-serine + CoA (R00586, EC 2.3.1.30). Catalysed by serine O-acetyltransferase: E1750_05080.
Step 2: O-Acetyl-L-serine + Hydrogen sulfide => L-Cysteine. O-Acetyl-L-serine + Hydrogen sulfide <=> L-Cysteine + Acetate (R00897, EC 2.5.1.47). Catalysed by cysteine synthase: cysK (E1750_09220).

[Lysine biosynthesis, succinyl-DAP pathway, aspartate => lysine (module M00016, partly present)]
Step 1: L-Aspartate => 4-Phospho-L-aspartate. Reaction R00480 (E1750_12790, thrA), as in step 1 of module M00527.
Step 2: 4-Phospho-L-aspartate => L-Aspartate 4-semialdehyde. Reaction R02291 (E1750_12010), as in step 2 of module M00527.
Step 3: L-Aspartate 4-semialdehyde => (2S,4S)-4-Hydroxy-2,3,4,5-tetrahydrodipicolinate. Reaction R10147 (E1750_03775), as in step 3 of module M00527.
Step 4: (2S,4S)-4-Hydroxy-2,3,4,5-tetrahydrodipicolinate => 2,3,4,5-Tetrahydrodipicolinate. Reaction R04198 (dapB), as in step 4 of module M00527. Alternatively: Reaction R04199 (dapB), as in step 4 of module M00527.
Step 5: 2,3,4,5-Tetrahydrodipicolinate => N-Succinyl-2-L-amino-6-oxoheptanedioate. Succinyl-CoA + 2,3,4,5-Tetrahydrodipicolinate + H2O <=> CoA + N-Succinyl-2-L-amino-6-oxoheptanedioate (R04365, EC 2.3.1.117). Catalysed by 2,3,4,5-tetrahydropyridine-2,6-dicarboxylate N-succinyltransferase: E1750_15905.
Step 6: N-Succinyl-2-L-amino-6-oxoheptanedioate => N-Succinyl-LL-2,6-diaminoheptanedioate. N-Succinyl-LL-2,6-diaminoheptanedioate + 2-Oxoglutarate <=> N-Succinyl-2-L-amino-6-oxoheptanedioate + L-Glutamate (R04475, EC 2.6.1.17). Catalysed by acetylornithine/N-succinyldiaminopimelate aminotransferase: E1750_04245, E1750_15410.
Step 7: N-Succinyl-LL-2,6-diaminoheptanedioate => LL-2,6-Diaminoheptanedioate. Reaction R02734. No gene is listed for this step.
Step 8: LL-2,6-Diaminoheptanedioate => meso-2,6-Diaminoheptanedioate. Reaction R02735 (E1750_07065), as in step 6 of module M00527.
Step 9: meso-2,6-Diaminoheptanedioate => L-Lysine. Reaction R00451 (lysA), as in step 7 of module M00527.

[Arginine biosynthesis, glutamate => acetylcitrulline => arginine (module M00845, partly present)]
Step 1: L-Glutamate => N-Acetyl-L-glutamate. Reaction R00259. No gene is listed for this step.
Step 2: N-Acetyl-L-glutamate => N-Acetyl-L-glutamate 5-phosphate. ATP + N-Acetyl-L-glutamate <=> ADP + N-Acetyl-L-glutamate 5-phosphate (R02649, EC 2.7.2.8). Catalysed by acetylglutamate kinase: argB (E1750_04270).
Step 3: N-Acetyl-L-glutamate 5-phosphate => N-Acetyl-L-glutamate 5-semialdehyde. N-Acetyl-L-glutamate 5-semialdehyde + Orthophosphate + NADP+ <=> N-Acetyl-L-glutamate 5-phosphate + NADPH + H+ (R03443, EC 1.2.1.38). Catalysed by N-acetyl-gamma-glutamyl-phosphate reductase: E1750_04240.
Step 4: N-Acetyl-L-glutamate 5-semialdehyde => N-Acetylornithine. N-Acetylornithine + 2-Oxoglutarate <=> N-Acetyl-L-glutamate 5-semialdehyde + L-Glutamate (R02283, EC 2.6.1.11). Catalysed by acetylornithine/N-succinyldiaminopimelate aminotransferase: E1750_04245, E1750_15410.
Step 5: N-Acetylornithine + Carbamoyl phosphate => N-Acetyl-L-citrulline. Reaction R07245. No gene is listed for this step.
Step 6: N-Acetyl-L-citrulline => L-Citrulline. N-Acetyl-L-citrulline + H2O <=> Acetate + L-Citrulline (R09107, EC 3.5.1.16). Catalysed by acetylornithine deacetylase: E1750_04280.
Step 7: L-Citrulline + L-Aspartate => N-(L-Arginino)succinate. ATP + L-Citrulline + L-Aspartate <=> AMP + Diphosphate + N-(L-Arginino)succinate (R01954, EC 6.3.4.5). Catalysed by argininosuccinate synthase: E1750_04235.
Step 8: N-(L-Arginino)succinate => L-Arginine + Fumarate. N-(L-Arginino)succinate <=> Fumarate + L-Arginine (R01086, EC 4.3.2.1). Catalysed by argininosuccinate lyase: argH (E1750_04285).

[Shikimate pathway, phosphoenolpyruvate + erythrose-4P => chorismate (module M00022, partly present)]
Step 1: Phosphoenolpyruvate + D-Erythrose 4-phosphate => 2-Dehydro-3-deoxy-D-arabino-heptonate 7-phosphate. Reaction R01826. No gene is listed for this step.
Step 2: 2-Dehydro-3-deoxy-D-arabino-heptonate 7-phosphate => 3-Dehydroquinate. 2-Dehydro-3-deoxy-D-arabino-heptonate 7-phosphate <=> 3-Dehydroquinate + Orthophosphate (R03083, EC 4.2.3.4). Catalysed by 3-dehydroquinate synthase: aroB (E1750_00425).
Step 3: 3-Dehydroquinate => 3-Dehydroshikimate. 3-Dehydroquinate <=> 3-Dehydroshikimate + H2O (R03084, EC 4.2.1.10). Catalysed by 3-dehydroquinate dehydratase II: aroQ (E1750_14905).
Step 4: 3-Dehydroshikimate => Shikimate. Reaction R02413. No gene is listed for this step.
Step 5: Shikimate => Shikimate 3-phosphate. ATP + Shikimate <=> ADP + Shikimate 3-phosphate (R02412, EC 2.7.1.71). Catalysed by shikimate kinase: E1750_06525.
Step 6: Shikimate 3-phosphate => 5-O-(1-Carboxyvinyl)-3-phosphoshikimate. Phosphoenolpyruvate + Shikimate 3-phosphate <=> Orthophosphate + 5-O-(1-Carboxyvinyl)-3-phosphoshikimate (R03460, EC 2.5.1.19). Catalysed by 3-phosphoshikimate 1-carboxyvinyltransferase: aroA (E1750_07730).
Step 7: 5-O-(1-Carboxyvinyl)-3-phosphoshikimate => Chorismate. 5-O-(1-Carboxyvinyl)-3-phosphoshikimate <=> Chorismate + Orthophosphate (R01714, EC 4.2.3.5). Catalysed by chorismate synthase: aroC (E1750_16545).

[Phenylalanine biosynthesis, chorismate => phenylpyruvate => phenylalanine (module M00024, partly present)]
Step 1: Chorismate <=> Prephenate (R01715, EC 5.4.99.5). Catalysed by chorismate mutase: E1750_07775.
Step 2: Prephenate => Phenylpyruvate. Prephenate <=> Phenylpyruvate + H2O + CO2 (R01373, EC 4.2.1.51). Catalysed by prephenate dehydratase: E1750_07790.
Step 3: Phenylpyruvate => L-Phenylalanine. L-Phenylalanine + 2-Oxoglutarate <=> Phenylpyruvate + L-Glutamate (R00694, EC 2.6.1.1, 2.6.1.9). Catalysed by aspartate aminotransferase: E1750_13165, E1750_15200; histidinol-phosphate aminotransferase: hisC, E1750_05440.

[Tyrosine biosynthesis, chorismate => HPP => tyrosine (module M00025, partly present)]
Step 1: Chorismate => Prephenate. Reaction R01715 (E1750_07775), as in step 1 of module M00024.
Step 2: Prephenate => 3-(4-Hydroxyphenyl)pyruvate. Prephenate + NAD+ <=> 3-(4-Hydroxyphenyl)pyruvate + CO2 + NADH + H+ (R01728, EC 1.3.1.12). Catalysed by prephenate dehydrogenase: E1750_07780.
Step 3: 3-(4-Hydroxyphenyl)pyruvate => L-Tyrosine. L-Tyrosine + 2-Oxoglutarate <=> 3-(4-Hydroxyphenyl)pyruvate + L-Glutamate (R00734, EC 2.6.1.1, 2.6.1.9). Catalysed by aspartate aminotransferase: E1750_13165, E1750_15200; histidinol-phosphate aminotransferase: hisC, E1750_05440.

[Formaldehyde assimilation, ribulose monophosphate pathway (module M00345, partly present)]
Step 1: D-Ribulose 5-phosphate + Formaldehyde <=> D-arabino-Hex-3-ulose 6-phosphate. Reaction R05338. No gene is listed for this step.
Step 2: D-arabino-Hex-3-ulose 6-phosphate <=> D-Fructose 6-phosphate. Reaction R05339. No gene is listed for this step.
Step 3: D-Fructose 6-phosphate <=> D-Fructose 1,6-bisphosphate. ATP + D-Fructose 6-phosphate <=> ADP + D-Fructose 1,6-bisphosphate (R00756, EC 2.7.1.11). Catalysed by 6-phosphofructokinase 1: pfkA (E1750_16375); ATP-dependent phosphofructokinase / diphosphate-dependent phosphofructokinase: E1750_06295.
Step 4: D-Fructose 1,6-bisphosphate <=> D-Glyceraldehyde 3-phosphate. D-Fructose 1,6-bisphosphate <=> Glycerone phosphate + D-Glyceraldehyde 3-phosphate (R01068, EC 4.1.2.13). Catalysed by fructose-bisphosphate aldolase, class II: fbaA (E1750_08720).

[Further reactions]
L-Homocysteine => L-Methionine. 5-Methyltetrahydrofolate + L-Homocysteine <=> Tetrahydrofolate + L-Methionine (R00946, EC 2.1.1.13). Catalysed by 5-methyltetrahydrofolate--homocysteine methyltransferase: E1750_13065, metH (E1750_13080).
L-Methionine => S-Adenosyl-L-methionine. Orthophosphate + Diphosphate + S-Adenosyl-L-methionine <=> ATP + L-Methionine + H2O (R00177, EC 2.5.1.6). Catalysed by S-adenosylmethionine synthetase: E1750_12985.
S-Adenosyl-L-homocysteine => S-Ribosyl-L-homocysteine. S-Adenosyl-L-homocysteine + H2O <=> S-Ribosyl-L-homocysteine + Adenine (R00194, EC 3.2.2.9). Catalysed by adenosylhomocysteine nucleosidase: E1750_16705.
N-Acetylornithine => L-Ornithine. N-Acetylornithine + H2O <=> Acetate + L-Ornithine (R00669, EC 3.5.1.16). Catalysed by acetylornithine deacetylase: E1750_04280.
L-Arginine => L-Ornithine + Urea. L-Arginine + H2O <=> L-Ornithine + Urea (R00551, EC 3.5.3.1). Catalysed by arginase: E1750_01785.
L-Arogenate => L-Phenylalanine. L-Arogenate <=> L-Phenylalanine + H2O + CO2 (R00691, EC 4.2.1.51). Catalysed by prephenate dehydratase: E1750_07790.
L-Serine + L-Homocysteine => L-Cystathionine. L-Serine + L-Homocysteine <=> L-Cystathionine + H2O (R01290, EC 4.2.1.22). Catalysed by cystathionine beta-synthase: E1750_04910.
D-Ribose 5-phosphate => 5-Phospho-alpha-D-ribose 1-diphosphate. ATP + D-Ribose 5-phosphate <=> AMP + 5-Phospho-alpha-D-ribose 1-diphosphate (R01049, EC 2.7.6.1). Catalysed by ribose-phosphate pyrophosphokinase: E1750_10090.
3-Methyl-2-oxobutanoic acid => alpha-Isopropylmalate. alpha-Isopropylmalate + CoA <=> Acetyl-CoA + 3-Methyl-2-oxobutanoic acid + H2O (R01213, EC 2.3.3.13). Catalysed by 2-isopropylmalate synthase: E1750_02005.
alpha-Isopropylmalate => (2R,3S)-3-Isopropylmalate. (2R,3S)-3-Isopropylmalate <=> alpha-Isopropylmalate (R10170, EC 4.2.1.33). Catalysed by 3-isopropylmalate/(R)-2-methylmalate dehydratase large subunit: leuC; 3-isopropylmalate/(R)-2-methylmalate dehydratase small subunit: leuD.
(2R,3S)-3-Isopropylmalate => 4-Methyl-2-oxopentanoate. (2R,3S)-3-Isopropylmalate + NAD+ <=> 4-Methyl-2-oxopentanoate + CO2 + NADH + H+ (R10052, EC 1.1.1.85). Catalysed by 3-isopropylmalate dehydrogenase: leuB.
L-Aspartate <=> Oxaloacetate. L-Aspartate + 2-Oxoglutarate <=> Oxaloacetate + L-Glutamate (R00355, EC 2.6.1.1). Catalysed by aspartate aminotransferase: E1750_13165, E1750_15200.
L-Aspartate => L-Asparagine. ATP + L-Aspartate + L-Glutamine + H2O <=> AMP + Diphosphate + L-Asparagine + L-Glutamate (R00578, EC 6.3.5.4). Catalysed by asparagine synthase (glutamine-hydrolysing): asnB (E1750_06155), asnB (E1750_13770).
L-Glutamate => L-Glutamine. ATP + L-Glutamate + Ammonia <=> ADP + Orthophosphate + L-Glutamine (R00253, EC 6.3.1.2). Catalysed by glutamine synthetase: E1750_15340, E1750_15345.
L-Glutamine => L-Glutamate. 2 L-Glutamate + NADP+ <=> L-Glutamine + 2-Oxoglutarate + NADPH + H+ (R00114, EC 1.4.1.13). Catalysed by glutamate synthase (NADPH) large chain: gltB (E1750_05750); glutamate synthase (NADPH) small chain: E1750_05755.
L-Threonine <=> Glycine. L-Threonine <=> Glycine + Acetaldehyde (R00751, EC 4.1.2.48). Catalysed by threonine aldolase: E1750_04925.
Glycine <=> L-Serine. 5,10-Methylenetetrahydrofolate + Glycine + H2O <=> Tetrahydrofolate + L-Serine (R00945, EC 2.1.2.1). Catalysed by glycine hydroxymethyltransferase: E1750_04215.
L-Serine => Pyruvate. L-Serine <=> Pyruvate + Ammonia (R00220, EC 4.3.1.17). Catalysed by L-serine dehydratase: E1750_02655.
(S)-1-Pyrroline-5-carboxylate => L-Proline. L-Proline + NAD+ <=> (S)-1-Pyrroline-5-carboxylate + NADH + H+ (R01248, EC 1.5.1.2). Catalysed by pyrroline-5-carboxylate reductase: proC.
O-Phospho-L-serine => L-Cysteine. O-Phospho-L-serine + Hydrogen sulfide <=> L-Cysteine + Orthophosphate (R07274, EC 2.5.1.47). Catalysed by cysteine synthase: cysK.
L-Phenylalanine => L-Tyrosine. Tetrahydrobiopterin + L-Phenylalanine + Oxygen <=> Dihydrobiopterin + L-Tyrosine + H2O (R01795, EC 1.14.16.1). Catalysed by phenylalanine-4-hydroxylase: E1750_06700.
O-Acetyl-L-serine => S-Sulfo-L-cysteine. O-Acetyl-L-serine + Thiosulfate <=> S-Sulfo-L-cysteine + Acetate (R03132, EC 2.5.1.144). Catalysed by S-sulfo-L-cysteine synthase (O-acetyl-L-serine-dependent): cysM (E1750_05085).
L-Histidinol => L-Histidine. L-Histidinol + 2 NAD+ + H2O <=> L-Histidine + 2 NADH + 2 H+ (R01158, EC 1.1.1.23). Catalysed by histidinol dehydrogenase: hisD.
L-Leucine <=> 4-Methyl-2-oxopentanoate. L-Leucine + 2-Oxoglutarate <=> 4-Methyl-2-oxopentanoate + L-Glutamate (R01090, EC 2.6.1.42). Catalysed by branched-chain amino acid aminotransferase: E1750_03600, E1750_14850.

[Modules complete in this genome]
Lysine biosynthesis, DAP aminotransferase pathway, aspartate => lysine (M00527)
Valine/isoleucine biosynthesis, pyruvate => valine / 2-oxobutanoate => isoleucine (M00019)
Serine biosynthesis, glycerate-3P => serine (M00020)
Cysteine biosynthesis, serine => cysteine (M00021)
Tryptophan biosynthesis, chorismate => tryptophan (M00023)
Histidine biosynthesis, PRPP => histidine (M00026)
Citrate cycle, first carbon oxidation, oxaloacetate => 2-oxoglutarate (M00010)
Glycolysis, core module involving three-carbon compounds (M00002)
PRPP biosynthesis, ribose-5P => PRPP (M00005)
Pentose phosphate pathway, non-oxidative phase, fructose-6P => ribose-5P (M00007)
Proline biosynthesis, glutamate => proline (M00015)
Threonine biosynthesis, aspartate => homoserine => threonine (M00018)
Isoleucine biosynthesis, pyruvate => 2-oxobutanoate (M00535)
Leucine biosynthesis, 2-oxoisovalerate => 2-oxoisocaproate (M00432)
